Membrane Lipid Metabolism in an organism or community that the file does not name
Subsystem of E. coli iJR904 (bioasp/meneco-pp), a genome-scale metabolic model of an organism or community that the file does not name. It holds 24 reactions.
The model file names no subsystems; reactions are grouped by the subsystem or pathway that their identifiers have in BiGG, VMH, KEGG or MetaCyc, so a group may be only a fragment of its pathway.

1. Acetyl-CoA C-acetyltransferase (ACACT1r), EC 2.3.1.9
   2 Acetyl-CoA <-> CoA + Acetoacetyl-CoA  (cytosol)

2. Acetyl-CoA carboxylase (ACCOAC), EC 6.4.1.2
   Acetyl-CoA + ATP C10H12N5O13P3 + Bicarbonate -> ADP C10H12N5O10P2 + Malonyl CoA C24H33N7O19P3S + H+ + Phosphate  (cytosol)

3. Acyl-CoA dehydrogenase (butanoyl-CoA) (ACOAD1f), EC 1.3.3.6, 1.3.8.1, 1.3.8.7
   Butanoyl-CoA + FAD <-> FADH2 + Crotonoyl-CoA  (cytosol)

4. 3-hydroxyacyl-CoA dehydratase (3-hydroxybutanoyl-CoA) (ECOAH1), EC 4.2.1.150, 4.2.1.17, 4.2.1.55
   (S)-3-Hydroxybutanoyl-CoA <-> H2O + Crotonoyl-CoA  (cytosol)

5. Acyl-CoA dehydrogenase (hexanoyl-CoA) (ACOAD2f), EC 1.3.99.3
   FAD + Hexanoyl-CoA (n-C6:0CoA) <-> FADH2 + Trans-Hex-2-enoyl-CoA  (cytosol)

6. 3-hydroxyacyl-CoA dehydratase (3-hydroxyhexanoyl-CoA) (ECOAH2), EC 4.2.1.17, 4.2.1.74
   (S)-3-Hydroxyhexanoyl-CoA <-> H2O + Trans-Hex-2-enoyl-CoA  (cytosol)

7. Acyl-CoA dehydrogenase (octanoyl-CoA) (ACOAD3f), EC 1.3.3.6, 1.3.8.7, 1.3.8.8
   FAD + Octanoyl-CoA (n-C8:0CoA) <-> Trans-Oct-2-enoyl-CoA + FADH2  (cytosol)

8. Acyl-CoA dehydrogenase (decanoyl-CoA) (ACOAD4f), EC 1.3.99.3
   Decanoyl-CoA (n-C10:0CoA) + FAD <-> FADH2 + Trans-Dec-2-enoyl-CoA  (cytosol)

9. 3-hydroxyacyl-CoA dehydratase (3-hydroxydecanoyl-CoA) (ECOAH4), EC 4.2.1.17, 4.2.1.74
   (S)-3-Hydroxydecanoyl-CoA <-> H2O + Trans-Dec-2-enoyl-CoA  (cytosol)

10. Acyl-CoA dehydrogenase (tetradecanoyl-CoA) (ACOAD6f), EC 1.3.3.6, 1.3.8.7, 1.3.8.8
   FAD + Tetradecanoyl-CoA (n-C14:0CoA) <-> FADH2 + Trans-Tetradec-2-enoyl-CoA  (cytosol)

11. 3-hydroxyacyl-CoA dehydratase (3-hydroxytetradecanoyl-CoA) (ECOAH6), EC 4.2.1.17, 4.2.1.74
   (S)-3-Hydroxytetradecanoyl-CoA <-> H2O + Trans-Tetradec-2-enoyl-CoA  (cytosol)

12. Acyl-CoA dehydrogenase (hexadecanoyl-CoA) (ACOAD7f), EC 1.3.3.6, 1.3.8.7, 1.3.8.8
   FAD + Palmitoyl-CoA (n-C16:0CoA) <-> FADH2 + Trans-Hexadec-2-enoyl-CoA  (cytosol)

13. 3-hydroxyacyl-CoA dehydratase (3-hydroxyhexadecanoyl-CoA) (ECOAH7), EC 4.2.1.17, 4.2.1.74
   (S)-3-Hydroxyhexadecanoyl-CoA <-> Trans-Hexadec-2-enoyl-CoA + H2O  (cytosol)

14. Acyl-CoA dehydrogenase (octadecanoyl-CoA) (ACOAD8f)
   FAD + Stearoyl-CoA (n-C18:0CoA) <-> FADH2 + Trans-Octadec-2-enoyl-CoA  (cytosol)

15. 3-hydroxyacyl-CoA dehydratase (3-hydroxyoctadecanoyl-CoA) (ECOAH8), EC 4.2.1.134, 4.2.1.17
   (S)-3-Hydroxyoctadecanoyl-CoA <-> Trans-Octadec-2-enoyl-CoA + H2O  (cytosol)

16. 3-hydroxyacyl-CoA dehydrogenase (acetoacetyl-CoA) (HACD1i), EC 1.1.1.35
   (S)-3-Hydroxybutanoyl-CoA + NAD+ -> H+ + Acetoacetyl-CoA + NADH  (cytosol)

17. 3-hydroxyacyl-CoA dehydrogenase (3-oxohexanoyl-CoA) (HACD2i), EC 1.1.1.211, 1.1.1.35
   (S)-3-Hydroxyhexanoyl-CoA + NAD+ -> H+ + NADH + 3-Oxohexanoyl-CoA  (cytosol)

18. 3-hydroxyacyl-CoA dehydrogenase (3-oxodecanoyl-CoA) (HACD4i), EC 1.1.1.211, 1.1.1.35
   (S)-3-Hydroxydecanoyl-CoA + NAD+ -> H+ + 3-Oxodecanoyl-CoA + NADH  (cytosol)

19. 3-hydroxyacyl-CoA dehydrogenase (3-oxododecanoyl-CoA) (HACD5i), EC 1.1.1.211, 1.1.1.35
   (S)-3-Hydroxydodecanoyl-CoA + NAD+ -> H+ + 3-Oxododecanoyl-CoA + NADH  (cytosol)

20. 3-hydroxyacyl-CoA dehydrogenase (3-oxotetradecanoyl-CoA) (HACD6i), EC 1.1.1.211, 1.1.1.35
   (S)-3-Hydroxytetradecanoyl-CoA + NAD+ -> H+ + 3-Oxotetradecanoyl-CoA + NADH  (cytosol)

21. 3-hydroxyacyl-CoA dehydrogenase (3-oxohexadecanoyl-CoA) (HACD7i), EC 1.1.1.211, 1.1.1.35
   (S)-3-Hydroxyhexadecanoyl-CoA + NAD+ -> H+ + 3-Oxohexadecanoyl-CoA + NADH  (cytosol)

22. Malonyl-ACP decarboxylase (MACPD), EC 2.3.1, 4.1.1.87
   H+ + Malonyl-[acyl-carrier protein] -> CO2 + Acetyl-ACP  (cytosol)

23. Acetyl-CoA ACP transacylase (ACOATA), EC 2.3.1.-, 2.3.1.179, 2.3.1.180
   ACP + Acetyl-CoA <-> Acetyl-ACP + CoA  (cytosol)

24. Beta-ketoacyl-ACP synthase (KAS14), EC 2.3.1.-, 2.3.1.179, 2.3.1.180
   Acetyl-ACP + H+ + Malonyl-[acyl-carrier protein] -> CO2 + ACP + Acetoacetyl-ACP  (cytosol)